Leifsonia xyli subsp. xyli str. CTCB07 SEED model (ModelSEED/ProjectNotebooks): Methionine Biosynthesis
Organism: Leifsonia xyli subsp. xyli str. CTCB07
11 reactions and 7 genes.

- NADP + L-Homoserine <=> NADPH + H+ + L-Aspartate4-semialdehyde in the cytosol. L-Homoserine:NADP+ oxidoreductase (EC 1.1.1.3), encoded by peg.95.
- Acetyl-CoA + L-Serine => CoA + O-Acetyl-L-serine in the cytosol. serine O-acetyltransferase (EC 2.3.1.30), encoded by peg.100.
- ATP + L-Homoserine <=> ADP + O-Phospho-L-homoserine in the cytosol. ATP:L-homoserine O-phosphotransferase (EC 2.7.1.39), encoded by peg.97.
- Acetyl-CoA + L-Homoserine => CoA + O-Acetyl-L-homoserine in the cytosol. Acetyl-CoA:L-homoserine O-acetyltransferase (EC 2.3.1.31), encoded by peg.1125.
- H2S2O3 + O-Acetyl-L-homoserine + trdrd <=> Acetate + Sulfite + Homocysteine + trdox in the cytosol. O-Acetyl-L-homoserine acetate-lyase (adding methanethiol) (EC 2.5.1.49), encoded by peg.1123.
- L-Cysteine + O-Acetyl-L-homoserine <=> Acetate + H+ + Cystathionine in the cytosol. O-Acetyl-L-homoserine succinate-lyase (adding cysteine) (EC 2.5.1.49), encoded by peg.1369.
- Succinate + H+ + Cystathionine <=> L-Cysteine + O-Succinyl-L-homoserine in the cytosol. O-Succinyl-L-homoserine succinate-lyase (adding cysteine) (EC 2.5.1.48), encoded by peg.1369.
- H2O + O-Succinyl-L-homoserine => NH3 + Succinate + H+ + 2-Oxobutyrate in the cytosol. O-Succinyl-L-homoserine succinate-lyase (adding cysteine) (EC 2.5.1.48), encoded by peg.1369.
- H2S + O-Succinyl-L-homoserine <=> Succinate + H+ + Homocysteine in the cytosol. O-Succinyl-L-homoserine succinate-lyase (adding cysteine) (EC 2.5.1.48), encoded by peg.1123.
- H2S + O-Acetyl-L-homoserine => Acetate + H+ + Homocysteine in the cytosol. O-Acetyl-L-homoserine acetate-lyase (adding methanethiol) (EC 2.5.1.49), encoded by peg.1123.
- H2O + ATP + L-Methionine => Phosphate + PPi + S-Adenosyl-L-methionine in the cytosol. ATP:L-methione S-adenosyltransferase (EC 2.5.1.6), encoded by peg.485.